Estrogen metabolism in Homo sapiens
Subsystem of blankName (saracardoso/Metabolic_Models), a genome-scale metabolic model of Homo sapiens. It holds 62 reactions and 71 genes.

reaction | equation | compartment | EC | gene rule | PMID
MAR02029 | 2 H+ + O2 + testosterone -> 19-hydroxytestosterone + H2O | cytosol | 1.14.14.1 | CYP3A43 or CYP2D6 or CYP3A5 or CYP2C18 or CYP2E1 or CYP2J2 or CYP19A1 or CYP1B1 or CYP2C9 or CYP2C8 or CYP1A1 or CYP1A2 or CYP4B1 or CYP2U1 or CYP3A4 or CYP3A7 or CYP2C19 or CYP2S1 or CYP4F11 or CYP4Z1 or CYP4F12 or CYP4X1 or CYP4F8 or CYP2B6 or CYP2F1 or CYP2A13 or CYP2A7 or CYP2A6 or CYP3A7-CYP3A51P | -
MAR02030 | 19-hydroxytestosterone + 2 H+ + O2 -> 19-oxo-testosterone + 2 H2O | cytosol | 1.14.14.1 | CYP3A43 or CYP2D6 or CYP3A5 or CYP2C18 or CYP2E1 or CYP2J2 or CYP19A1 or CYP1B1 or CYP2C9 or CYP2C8 or CYP1A1 or CYP1A2 or CYP4B1 or CYP2U1 or CYP3A4 or CYP3A7 or CYP2C19 or CYP2S1 or CYP4F11 or CYP4Z1 or CYP4F12 or CYP4X1 or CYP4F8 or CYP2B6 or CYP2F1 or CYP2A13 or CYP2A7 or CYP2A6 or CYP3A7-CYP3A51P | - Closed in the default model.
MAR02031 | 19-oxo-testosterone + NADPH + O2 -> estradiol-17beta + formate + H2O + NADP+ | cytosol | 1.14.14.1 | CYP3A43 or CYP2D6 or CYP3A5 or CYP2C18 or CYP2E1 or CYP2J2 or CYP19A1 or CYP1B1 or CYP2C9 or CYP2C8 or CYP1A1 or CYP1A2 or CYP4B1 or CYP2U1 or CYP3A4 or CYP3A7 or CYP2C19 or CYP2S1 or CYP4F11 or CYP4Z1 or CYP4F12 or CYP4X1 or CYP4F8 or CYP2B6 or CYP2F1 or CYP2A13 or CYP2A7 or CYP2A6 or CYP3A7-CYP3A51P | - Closed in the default model.
MAR02042 | estradiol-17beta + H+ + NADPH + O2 -> 2-hydroxyestradiol-17beta + H2O + NADP+ | cytosol | 1.14.14.1 | CYP3A43 or CYP2D6 or CYP3A5 or CYP2C18 or CYP2E1 or CYP2J2 or CYP19A1 or CYP1B1 or CYP2C9 or CYP2C8 or CYP1A1 or CYP1A2 or CYP4B1 or CYP2U1 or CYP3A4 or CYP3A7 or CYP2C19 or CYP2S1 or CYP4F11 or CYP4Z1 or CYP4F12 or CYP4X1 or CYP4F8 or CYP2B6 or CYP2F1 or CYP2A13 or CYP2A7 or CYP2A6 | 9380738
MAR02044 | 2-hydroxy-3-methoxy-17beta-estradiol + H+ + SAH <-> 2-hydroxyestradiol-17beta + SAM | cytosol | 2.1.1.6 | COMT or LRRC51 or TOMT | 9380738, 11559542, 9380738, 11559542, 11559542, 9380738, 9380738, 11559542
MAR02045 | 2-hydroxyestradiol-17beta + SAM <-> 2-methoxyestradiol-17beta + H+ + SAH | cytosol | 2.1.1.6 | COMT or LRRC51 or TOMT | 11559542
MAR02099 | 17beta-estradiol-2,3-semiquinone + 2 H2O <-> 2-hydroxyestradiol-17beta + H+ + H2O2 | cytosol | 1.11.1.7, 1.11.1.8, 1.11.2.2 | MPO or TPO or PRDX6 or EPX or LPO | -
MAR02046 | estradiol-17beta + H+ + NADPH + O2 -> 4-hydroxy-17beta-estradiol + H2O + NADP+ | cytosol | 1.14.13.67 | CYP3A4 | 1449532, 9380738, 9380738, 1449532, 1449532, 9380738, 9380738, 1449532 Closed in the default model.
MAR02048 | 4-hydroxy-17beta-estradiol + SAM <-> 4-methoxy-17beta-estradiol + H+ + SAH | cytosol | 2.1.1.6 | COMT or LRRC51 or TOMT | 9380738, 11559542, 11559542, 11559542, 11559542, 9380738, 9380738, 9380738
MAR02088 | 17beta-estradiol-3,4-semiquinone + 2 H2O <-> 4-hydroxy-17beta-estradiol + H2O2 | cytosol | 1.11.1.7, 1.11.1.8, 1.11.2.2 | MPO or TPO or PRDX6 or EPX or LPO | -
MAR02032 | 4-androstene-3,17-dione + 2 H+ + O2 -> 19-hydroxyandrostenedione + H2O | cytosol | 1.14.14.1 | CYP3A43 or CYP2D6 or CYP3A5 or CYP2C18 or CYP2E1 or CYP2J2 or CYP19A1 or CYP1B1 or CYP2C9 or CYP2C8 or CYP1A1 or CYP1A2 or CYP4B1 or CYP2U1 or CYP3A4 or CYP3A7 or CYP2C19 or CYP2S1 or CYP4F11 or CYP4Z1 or CYP4F12 or CYP4X1 or CYP4F8 or CYP2B6 or CYP2F1 or CYP2A13 or CYP2A7 or CYP2A6 or CYP3A7-CYP3A51P | - Closed in the default model.
MAR02033 | 19-hydroxyandrostenedione + 2 H+ + O2 -> 19-oxoandrostenedione + 2 H2O | cytosol | 1.14.14.1 | CYP3A43 or CYP2D6 or CYP3A5 or CYP2C18 or CYP2E1 or CYP2J2 or CYP19A1 or CYP1B1 or CYP2C9 or CYP2C8 or CYP1A1 or CYP1A2 or CYP4B1 or CYP2U1 or CYP3A4 or CYP3A7 or CYP2C19 or CYP2S1 or CYP4F11 or CYP4Z1 or CYP4F12 or CYP4X1 or CYP4F8 or CYP2B6 or CYP2F1 or CYP2A13 or CYP2A7 or CYP2A6 or CYP3A7-CYP3A51P | - Closed in the default model.
MAR02034 | 19-oxoandrostenedione + NADPH + O2 -> estrone + formate + H2O + NADP+ | cytosol | 1.14.14.1 | CYP3A43 or CYP2D6 or CYP3A5 or CYP2C18 or CYP2E1 or CYP2J2 or CYP19A1 or CYP1B1 or CYP2C9 or CYP2C8 or CYP1A1 or CYP1A2 or CYP4B1 or CYP2U1 or CYP3A4 or CYP3A7 or CYP2C19 or CYP2S1 or CYP4F11 or CYP4Z1 or CYP4F12 or CYP4X1 or CYP4F8 or CYP2B6 or CYP2F1 or CYP2A13 or CYP2A7 or CYP2A6 or CYP3A7-CYP3A51P | - Closed in the default model.
MAR02036 | estrone + H+ + NADPH -> estradiol-17beta + NADP+ | cytosol | 1.1.1.62 | HSD17B6 or HSD17B2 or HSD17B1 or HSD17B7 or HSD17B12 or HSD17B11 or HSD17B8 | 19027824 Closed in the default model.
MAR02037 | estrone + PAPS -> estrone 3-sulfate + H+ + PAP | cytosol | 2.8.2.4 | SULT1E1 or SULT1A1 or SULT1A3 | - Closed in the default model.
MAR02038 | estrone 3-sulfate + H2O -> estrone + H+ + sulfate | cytosol | 3.1.6.1, 3.1.6.2 | ARSD or STS or ARSL | -
MAR02049 | estrone + H+ + NADPH + O2 -> 4-hydroxyestrone + H2O + NADP+ | cytosol | 1.14.13.67 | CYP3A4 | 9380738, 1449532, 9380738, 9380738, 9380738, 1449532, 1449532, 1449532
MAR02052 | 4-hydroxyestrone + SAM <-> 4-methoxyestrone + H+ + SAH | cytosol | 2.1.1.6 | COMT or LRRC51 or TOMT | 9380738, 11559542, 11559542, 11559542, 9380738, 11559542, 9380738, 9380738
MAR02076 | 4-hydroxyestrone + H+ + H2O2 <-> estrone-3,4-semiquinone + 2 H2O | cytosol | 1.11.1.7, 1.11.1.8, 1.11.2.2 | MPO or TPO or PRDX6 or EPX or LPO | -
MAR02079 | estrone-3,4-semiquinone + O2 -> estrone-3,4-quinone + H+ + O2- | cytosol | - | - | 9380738, 9380738, 9380738
MAR02083 | 4-hydroxyestrone-2-S-glutathione <-> estrone-3,4-quinone + GSH | cytosol | 2.5.1.18 | MGST1 or GSTO2 or GSTP1 or MGST2 or GSTT2 or GSTZ1 or GSTT2B or GSTM1 or GSTM5 or GSTM3 or MGST3 or GSTO1 or HPGDS or GSTM4 or GSTA4 or GSTA3 or GSTA5 or GSTK1 or GSTM2 or GSTA1 or GSTA2 | 9380738, 12119004, 12119004, 12119004, 9380738, 12119004, 9380738, 9380738
MAR02068 | 2-hydroxyestrone-1-S-glutathione <-> estrone-2,3-quinone + GSH | cytosol | 2.5.1.18 | MGST1 or GSTO2 or GSTP1 or MGST2 or GSTT2 or GSTZ1 or GSTT2B or GSTM1 or GSTM5 or GSTM3 or MGST3 or GSTO1 or HPGDS or GSTM4 or GSTA4 or GSTA3 or GSTA5 or GSTK1 or GSTM2 or GSTA1 or GSTA2 | 9380738, 12119004, 12119004, 12119004, 12119004, 9380738, 9380738, 9380738
MAR02072 | 2-hydroxyestrone-4-S-glutathione <-> estrone-2,3-quinone + GSH | cytosol | 2.5.1.18 | MGST1 or GSTO2 or GSTP1 or MGST2 or GSTT2 or GSTZ1 or GSTT2B or GSTM1 or GSTM5 or GSTM3 or MGST3 or GSTO1 or HPGDS or GSTM4 or GSTA4 or GSTA3 or GSTA5 or GSTK1 or GSTM2 or GSTA1 or GSTA2 | 9380738
MAR02095 | 17beta-estradiol-3,4-quinone + GSH <-> 4-hydroxy-17beta-estradiol-2-S-glutathione | cytosol | 2.5.1.18 | MGST1 or GSTO2 or GSTP1 or MGST2 or GSTT2 or GSTZ1 or GSTT2B or GSTM1 or GSTM5 or GSTM3 or MGST3 or GSTO1 or HPGDS or GSTM4 or GSTA4 or GSTA3 or GSTA5 or GSTK1 or GSTM2 or GSTA1 or GSTA2 | 12119004, 9380738, 9380738, 12119004, 9380738, 12119004, 9380738, 12119004
MAR02106 | 17beta-estradiol-2,3-quinone + GSH <-> 2-hydroxy-17beta-estradiol-4-S-glutathione | cytosol | 2.5.1.18 | MGST1 or GSTO2 or GSTP1 or MGST2 or GSTT2 or GSTZ1 or GSTT2B or GSTM1 or GSTM5 or GSTM3 or MGST3 or GSTO1 or HPGDS or GSTM4 or GSTA4 or GSTA3 or GSTA5 or GSTK1 or GSTM2 or GSTA1 or GSTA2 | 9705753
MAR02110 | 17beta-estradiol-2,3-quinone + GSH <-> 2-hydroxy-17beta-estradiol-1-S-glutathione | cytosol | 2.5.1.18 | MGST1 or GSTO2 or GSTP1 or MGST2 or GSTT2 or GSTZ1 or GSTT2B or GSTM1 or GSTM5 or GSTM3 or MGST3 or GSTO1 or HPGDS or GSTM4 or GSTA4 or GSTA3 or GSTA5 or GSTK1 or GSTM2 or GSTA1 or GSTA2 | 9380738
MAR02053 | estrone + H+ + NADPH + O2 -> 16alpha-hydroxyestrone + H2O + NADP+ | cytosol | 1.14.14.1 | CYP3A43 or CYP2D6 or CYP3A5 or CYP2C18 or CYP2E1 or CYP2J2 or CYP19A1 or CYP1B1 or CYP2C9 or CYP2C8 or CYP1A1 or CYP1A2 or CYP4B1 or CYP2U1 or CYP3A4 or CYP3A7 or CYP2C19 or CYP2S1 or CYP4F11 or CYP4Z1 or CYP4F12 or CYP4X1 or CYP4F8 or CYP2B6 or CYP2F1 or CYP2A13 or CYP2A7 or CYP2A6 | 12038704, 10337002 Closed in the default model.
MAR02055 | estrone + H+ + NADPH + O2 -> 2-hydroxyestrone + H2O + NADP+ | cytosol | 1.14.13.67 | CYP3A4 | 9380738, 1449532, 9380738, 1449532, 9380738, 1449532, 9380738, 1449532
MAR02058 | 2-hydroxyestrone + SAM <-> 2-methoxyestrone + H+ + SAH | cytosol | 2.1.1.6 | COMT or LRRC51 or TOMT | 11559542, 9380738, 11559542, 9380738, 9380738, 11559542, 11559542, 9380738
MAR02060 | 2-hydroxy-3-methoxyestrone + H+ + SAH <-> 2-hydroxyestrone + SAM | cytosol | 2.1.1.6 | COMT or LRRC51 or TOMT | 9380738, 9380738, 11559542, 11559542, 9380738, 9380738, 11559542, 11559542
MAR02061 | 2-hydroxyestrone + H+ + H2O2 <-> estrone-2,3-semiquinone + 2 H2O | cytosol | 1.11.1.7, 1.11.1.8, 1.11.2.2 | MPO or TPO or PRDX6 or EPX or LPO | -
MAR02064 | estrone-2,3-semiquinone + O2 -> estrone-2,3-quinone + H+ + O2- | cytosol | - | - | 9380738, 9380738, 9380738
MAR02043 | estradiol-17beta + H+ + NADPH + O2 -> 2-hydroxyestradiol-17beta + H2O + NADP+ | endoplasmic reticulum | 1.14.14.1 | CYP3A43 or CYP2D6 or CYP3A5 or CYP2C18 or CYP2E1 or CYP2J2 or CYP19A1 or CYP1B1 or CYP2C9 or CYP2C8 or CYP1A1 or CYP1A2 or CYP4B1 or CYP2U1 or CYP3A4 or CYP3A7 or CYP2C19 or CYP2S1 or CYP4F11 or CYP4Z1 or CYP4F12 or CYP4X1 or CYP4F8 or CYP2B6 or CYP2F1 or CYP2A13 or CYP2A7 or CYP2A6 | 9380738
MAR02047 | estradiol-17beta + H+ + NADPH + O2 -> 4-hydroxy-17beta-estradiol + H2O + NADP+ | endoplasmic reticulum | 1.14.13.67 | CYP3A4 | 1449532, 9380738, 9380738, 1449532, 1449532, 9380738, 9380738, 1449532 Closed in the default model.
MAR02051 | estrone + H+ + NADPH + O2 -> 4-hydroxyestrone + H2O + NADP+ | endoplasmic reticulum | 1.14.13.67 | CYP3A4 | 9380738, 1449532, 9380738, 9380738, 9380738, 1449532, 1449532, 1449532
MAR02078 | 4-hydroxyestrone + H+ + H2O2 <-> estrone-3,4-semiquinone + 2 H2O | endoplasmic reticulum | 1.11.1.7, 1.11.1.8, 1.11.2.2 | MPO or TPO or PRDX6 or EPX or LPO | -
MAR02054 | estrone + H+ + NADPH + O2 -> 16alpha-hydroxyestrone + H2O + NADP+ | endoplasmic reticulum | 1.14.14.1 | CYP3A43 or CYP2D6 or CYP3A5 or CYP2C18 or CYP2E1 or CYP2J2 or CYP19A1 or CYP1B1 or CYP2C9 or CYP2C8 or CYP1A1 or CYP1A2 or CYP4B1 or CYP2U1 or CYP3A4 or CYP3A7 or CYP2C19 or CYP2S1 or CYP4F11 or CYP4Z1 or CYP4F12 or CYP4X1 or CYP4F8 or CYP2B6 or CYP2F1 or CYP2A13 or CYP2A7 or CYP2A6 | 12038704, 10337002
MAR02057 | estrone + H+ + NADPH + O2 -> 2-hydroxyestrone + H2O + NADP+ | endoplasmic reticulum | 1.14.13.67 | CYP3A4 | 9380738, 1449532, 9380738, 1449532, 9380738, 1449532, 9380738, 1449532
MAR02059 | 2-hydroxyestrone + SAM <-> 2-methoxyestrone + H+ + SAH | endoplasmic reticulum | 2.1.1.6 | COMT or LRRC51 or TOMT | 11559542, 9380738, 11559542, 9380738, 9380738, 11559542, 11559542, 9380738
MAR02063 | 2-hydroxyestrone + H+ + H2O2 <-> estrone-2,3-semiquinone + 2 H2O | endoplasmic reticulum | 1.11.1.7, 1.11.1.8, 1.11.2.2 | MPO or TPO or PRDX6 or EPX or LPO | -
MAR02069 | 2-hydroxyestrone-1-S-glutathione <-> estrone-2,3-quinone + GSH | mitochondria | 2.5.1.18 | MGST1 or GSTO2 or GSTP1 or MGST2 or GSTT2 or GSTZ1 or GSTT2B or GSTM1 or GSTM5 or GSTM3 or MGST3 or GSTO1 or HPGDS or GSTM4 or GSTA4 or GSTA3 or GSTA5 or GSTK1 or GSTM2 or GSTA1 or GSTA2 | 9380738, 12119004, 12119004, 12119004, 12119004, 9380738, 9380738, 9380738
MAR02073 | 2-hydroxyestrone-4-S-glutathione <-> estrone-2,3-quinone + GSH | mitochondria | 2.5.1.18 | MGST1 or GSTO2 or GSTP1 or MGST2 or GSTT2 or GSTZ1 or GSTT2B or GSTM1 or GSTM5 or GSTM3 or MGST3 or GSTO1 or HPGDS or GSTM4 or GSTA4 or GSTA3 or GSTA5 or GSTK1 or GSTM2 or GSTA1 or GSTA2 | 9380738
MAR02084 | 4-hydroxyestrone-2-S-glutathione <-> estrone-3,4-quinone + GSH | mitochondria | 2.5.1.18 | MGST1 or GSTO2 or GSTP1 or MGST2 or GSTT2 or GSTZ1 or GSTT2B or GSTM1 or GSTM5 or GSTM3 or MGST3 or GSTO1 or HPGDS or GSTM4 or GSTA4 or GSTA3 or GSTA5 or GSTK1 or GSTM2 or GSTA1 or GSTA2 | 9380738, 12119004, 12119004, 12119004, 9380738, 12119004, 9380738, 9380738
MAR02096 | 17beta-estradiol-3,4-quinone + GSH <-> 4-hydroxy-17beta-estradiol-2-S-glutathione | mitochondria | 2.5.1.18 | MGST1 or GSTO2 or GSTP1 or MGST2 or GSTT2 or GSTZ1 or GSTT2B or GSTM1 or GSTM5 or GSTM3 or MGST3 or GSTO1 or HPGDS or GSTM4 or GSTA4 or GSTA3 or GSTA5 or GSTK1 or GSTM2 or GSTA1 or GSTA2 | 12119004, 9380738, 9380738, 12119004, 9380738, 12119004, 9380738, 12119004
MAR02107 | 17beta-estradiol-2,3-quinone + GSH <-> 2-hydroxy-17beta-estradiol-4-S-glutathione | mitochondria | 2.5.1.18 | MGST1 or GSTO2 or GSTP1 or MGST2 or GSTT2 or GSTZ1 or GSTT2B or GSTM1 or GSTM5 or GSTM3 or MGST3 or GSTO1 or HPGDS or GSTM4 or GSTA4 or GSTA3 or GSTA5 or GSTK1 or GSTM2 or GSTA1 or GSTA2 | 9705753
MAR02111 | 17beta-estradiol-2,3-quinone + GSH <-> 2-hydroxy-17beta-estradiol-1-S-glutathione | mitochondria | 2.5.1.18 | MGST1 or GSTO2 or GSTP1 or MGST2 or GSTT2 or GSTZ1 or GSTT2B or GSTM1 or GSTM5 or GSTM3 or MGST3 or GSTO1 or HPGDS or GSTM4 or GSTA4 or GSTA3 or GSTA5 or GSTK1 or GSTM2 or GSTA1 or GSTA2 | 9380738
MAR02070 | 2-hydroxyestrone-1-S-glutathione <-> estrone-2,3-quinone + GSH | endoplasmic reticulum | 2.5.1.18 | MGST1 or GSTO2 or GSTP1 or MGST2 or GSTT2 or GSTZ1 or GSTT2B or GSTM1 or GSTM5 or GSTM3 or MGST3 or GSTO1 or HPGDS or GSTM4 or GSTA4 or GSTA3 or GSTA5 or GSTK1 or GSTM2 or GSTA1 or GSTA2 | 9380738, 12119004, 12119004, 12119004, 12119004, 9380738, 9380738, 9380738
MAR02074 | 2-hydroxyestrone-4-S-glutathione <-> estrone-2,3-quinone + GSH | endoplasmic reticulum | 2.5.1.18 | MGST1 or GSTO2 or GSTP1 or MGST2 or GSTT2 or GSTZ1 or GSTT2B or GSTM1 or GSTM5 or GSTM3 or MGST3 or GSTO1 or HPGDS or GSTM4 or GSTA4 or GSTA3 or GSTA5 or GSTK1 or GSTM2 or GSTA1 or GSTA2 | 9380738
MAR02085 | 4-hydroxyestrone-2-S-glutathione <-> estrone-3,4-quinone + GSH | endoplasmic reticulum | 2.5.1.18 | MGST1 or GSTO2 or GSTP1 or MGST2 or GSTT2 or GSTZ1 or GSTT2B or GSTM1 or GSTM5 or GSTM3 or MGST3 or GSTO1 or HPGDS or GSTM4 or GSTA4 or GSTA3 or GSTA5 or GSTK1 or GSTM2 or GSTA1 or GSTA2 | 9380738, 12119004, 12119004, 12119004, 9380738, 12119004, 9380738, 9380738
MAR02097 | 17beta-estradiol-3,4-quinone + GSH <-> 4-hydroxy-17beta-estradiol-2-S-glutathione | endoplasmic reticulum | 2.5.1.18 | MGST1 or GSTO2 or GSTP1 or MGST2 or GSTT2 or GSTZ1 or GSTT2B or GSTM1 or GSTM5 or GSTM3 or MGST3 or GSTO1 or HPGDS or GSTM4 or GSTA4 or GSTA3 or GSTA5 or GSTK1 or GSTM2 or GSTA1 or GSTA2 | 12119004, 9380738, 9380738, 12119004, 9380738, 12119004, 9380738, 12119004
MAR02108 | 17beta-estradiol-2,3-quinone + GSH <-> 2-hydroxy-17beta-estradiol-4-S-glutathione | endoplasmic reticulum | 2.5.1.18 | MGST1 or GSTO2 or GSTP1 or MGST2 or GSTT2 or GSTZ1 or GSTT2B or GSTM1 or GSTM5 or GSTM3 or MGST3 or GSTO1 or HPGDS or GSTM4 or GSTA4 or GSTA3 or GSTA5 or GSTK1 or GSTM2 or GSTA1 or GSTA2 | 9705753
MAR02112 | 17beta-estradiol-2,3-quinone + GSH <-> 2-hydroxy-17beta-estradiol-1-S-glutathione | endoplasmic reticulum | 2.5.1.18 | MGST1 or GSTO2 or GSTP1 or MGST2 or GSTT2 or GSTZ1 or GSTT2B or GSTM1 or GSTM5 or GSTM3 or MGST3 or GSTO1 or HPGDS or GSTM4 or GSTA4 or GSTA3 or GSTA5 or GSTK1 or GSTM2 or GSTA1 or GSTA2 | 9380738
MAR02071 | 2-hydroxyestrone-1-S-glutathione <-> estrone-2,3-quinone + GSH | peroxisome | 2.5.1.18 | MGST1 or GSTO2 or GSTP1 or MGST2 or GSTT2 or GSTZ1 or GSTT2B or GSTM1 or GSTM5 or GSTM3 or MGST3 or GSTO1 or HPGDS or GSTM4 or GSTA4 or GSTA3 or GSTA5 or GSTK1 or GSTM2 or GSTA1 or GSTA2 | 9380738, 12119004, 12119004, 12119004, 12119004, 9380738, 9380738, 9380738
MAR02075 | 2-hydroxyestrone-4-S-glutathione <-> estrone-2,3-quinone + GSH | peroxisome | 2.5.1.18 | MGST1 or GSTO2 or GSTP1 or MGST2 or GSTT2 or GSTZ1 or GSTT2B or GSTM1 or GSTM5 or GSTM3 or MGST3 or GSTO1 or HPGDS or GSTM4 or GSTA4 or GSTA3 or GSTA5 or GSTK1 or GSTM2 or GSTA1 or GSTA2 | 9380738
MAR02086 | 4-hydroxyestrone-2-S-glutathione <-> estrone-3,4-quinone + GSH | peroxisome | 2.5.1.18 | MGST1 or GSTO2 or GSTP1 or MGST2 or GSTT2 or GSTZ1 or GSTT2B or GSTM1 or GSTM5 or GSTM3 or MGST3 or GSTO1 or HPGDS or GSTM4 or GSTA4 or GSTA3 or GSTA5 or GSTK1 or GSTM2 or GSTA1 or GSTA2 | 9380738, 12119004, 12119004, 12119004, 9380738, 12119004, 9380738, 9380738
MAR02098 | 17beta-estradiol-3,4-quinone + GSH <-> 4-hydroxy-17beta-estradiol-2-S-glutathione | peroxisome | 2.5.1.18 | MGST1 or GSTO2 or GSTP1 or MGST2 or GSTT2 or GSTZ1 or GSTT2B or GSTM1 or GSTM5 or GSTM3 or MGST3 or GSTO1 or HPGDS or GSTM4 or GSTA4 or GSTA3 or GSTA5 or GSTK1 or GSTM2 or GSTA1 or GSTA2 | 12119004, 9380738, 9380738, 12119004, 9380738, 12119004, 9380738, 12119004
MAR02109 | 17beta-estradiol-2,3-quinone + GSH <-> 2-hydroxy-17beta-estradiol-4-S-glutathione | peroxisome | 2.5.1.18 | MGST1 or GSTO2 or GSTP1 or MGST2 or GSTT2 or GSTZ1 or GSTT2B or GSTM1 or GSTM5 or GSTM3 or MGST3 or GSTO1 or HPGDS or GSTM4 or GSTA4 or GSTA3 or GSTA5 or GSTK1 or GSTM2 or GSTA1 or GSTA2 | 9705753
MAR02113 | 17beta-estradiol-2,3-quinone + GSH <-> 2-hydroxy-17beta-estradiol-1-S-glutathione | peroxisome | 2.5.1.18 | MGST1 or GSTO2 or GSTP1 or MGST2 or GSTT2 or GSTZ1 or GSTT2B or GSTM1 or GSTM5 or GSTM3 or MGST3 or GSTO1 or HPGDS or GSTM4 or GSTA4 or GSTA3 or GSTA5 or GSTK1 or GSTM2 or GSTA1 or GSTA2 | 9380738
MAR02089 | 17beta-estradiol-3,4-semiquinone + 2 H2O <-> 4-hydroxy-17beta-estradiol + H2O2 | lysosome | 1.11.1.7, 1.11.1.8, 1.11.2.2 | MPO or TPO or PRDX6 or EPX or LPO | -
MAR02091 | 17beta-estradiol-3,4-semiquinone + O2 -> 17beta-estradiol-3,4-quinone + O2- | cytosol | - | - | 9380738, 9380738, 9380738
MAR02100 | 17beta-estradiol-2,3-semiquinone + 2 H2O <-> 2-hydroxyestradiol-17beta + H+ + H2O2 | lysosome | 1.11.1.7, 1.11.1.8, 1.11.2.2 | MPO or TPO or PRDX6 or EPX or LPO | -
MAR02102 | 17beta-estradiol-2,3-semiquinone + O2 -> 17beta-estradiol-2,3-quinone + H+ + O2- | cytosol | - | - | 9380738, 9380738, 9380738

Genes: CYP3A43, CYP2D6, CYP3A5, CYP2C18, CYP2E1, CYP2J2, CYP19A1, CYP1B1, CYP2C9, CYP2C8, CYP1A1, CYP1A2, CYP4B1, CYP2U1, CYP3A4, CYP3A7, CYP2C19, CYP2S1, CYP4F11, CYP4Z1, CYP4F12, CYP4X1, CYP4F8, CYP2B6, CYP2F1, CYP2A13, CYP2A7, CYP2A6, CYP3A7-CYP3A51P, HSD17B6, HSD17B2, HSD17B1, HSD17B7, HSD17B12, HSD17B11, HSD17B8, SULT1E1, SULT1A1, SULT1A3, ARSD, STS, ARSL, COMT, LRRC51, TOMT, MPO, TPO, PRDX6, EPX, LPO, MGST1, GSTO2, GSTP1, MGST2, GSTT2, GSTZ1, GSTT2B, GSTM1, GSTM5, GSTM3, MGST3, GSTO1, HPGDS, GSTM4, GSTA4, GSTA3, GSTA5, GSTK1, GSTM2, GSTA1, GSTA2